One subsystem of UO_31 (SysBioChalmers/EnzymeConstrained_humanModels), a genome-scale metabolic model of Homo sapiens: 38 reactions and 11 genes.

1. Medium-Chain Acyl Coenzyme A Dehydrogenase, EC 1.3.8.7, 1.3.8.8, 1.3.8.9, 1.3.99.-
   FAD + heneicosanoyl-CoA → (2E)-heneicosenoyl-CoA + FADH2  (mitochondria)
   Genes: ACADVL or ACADM or ACAD9

2. Enoyl Coenzyme A Hydratase, EC 4.2.1.17
   (2E)-heneicosenoyl-CoA + H2O → 3-hydroxyheneicosanoyl-CoA  (mitochondria)
   Genes: HADHA and EHHADH and ECHS1

3. 3-Hydroxyacyl Coenzyme A Dehydrogenase, EC 1.1.1.35, 1.1.1.211
   3-hydroxyheneicosanoyl-CoA + NAD+ → 3-oxoheneicosanoyl-CoA + H+ + NADH  (mitochondria)
   Genes: HSD17B10 and HADHA and HADH

4. Acetyl Coenzyme A C-Acyltransferase, EC 2.3.1.16, 1.1.1.211
   3-oxoheneicosanoyl-CoA + CoA → acetyl-CoA + nonadecanoyl-CoA  (mitochondria)
   Genes: HADHA and HADHB and ACAA2

5. Medium-Chain Acyl Coenzyme A Dehydrogenase, EC 1.3.8.7, 1.3.8.8, 1.3.8.9, 1.3.99.-
   FAD + nonadecanoyl-CoA → (2E)-nonadecenoyl-CoA + FADH2  (mitochondria)
   Genes: ACADVL or ACADM or ACAD9

6. Enoyl Coenzyme A Hydratase, EC 4.2.1.17
   (2E)-nonadecenoyl-CoA + H2O → 3-hydroxynonadecanoyl-CoA  (mitochondria)
   Genes: HADHA and EHHADH and ECHS1

7. 3-Hydroxyacyl Coenzyme A Dehydrogenase, EC 1.1.1.35, 1.1.1.211
   3-hydroxynonadecanoyl-CoA + NAD+ → 3-oxononadecanoyl-CoA + H+ + NADH  (mitochondria)
   Genes: HSD17B10 and HADHA and HADH

8. Acetyl Coenzyme A C-Acyltransferase, EC 2.3.1.16, 1.1.1.211
   3-oxononadecanoyl-CoA + CoA → acetyl-CoA + heptadecanoyl-CoA  (mitochondria)
   Genes: HADHA and HADHB and ACAA2

9. Medium-Chain Acyl Coenzyme A Dehydrogenase, EC 1.3.8.7, 1.3.8.8, 1.3.8.9, 1.3.99.-
   FAD + heptadecanoyl-CoA → (2E)-heptadecenoyl-CoA + FADH2  (mitochondria)
   Genes: ACADVL or ACADM or ACAD9

10. Enoyl Coenzyme A Hydratase, EC 4.2.1.17
   (2E)-heptadecenoyl-CoA + H2O → 3-hydroxyheptadecanoyl-CoA  (mitochondria)
   Genes: HADHA and EHHADH and ECHS1

11. 3-Hydroxyacyl Coenzyme A Dehydrogenase, EC 1.1.1.35, 1.1.1.211
   3-hydroxyheptadecanoyl-CoA + NAD+ → 3-oxoheptadecanoyl-CoA + H+ + NADH  (mitochondria)
   Genes: HSD17B10 and HADHA and HADH

12. Acetyl Coenzyme A C-Acyltransferase, EC 2.3.1.16, 1.1.1.211
   3-oxoheptadecanoyl-CoA + CoA → acetyl-CoA + pentadecanoyl-CoA  (mitochondria)
   Genes: HADHA and HADHB and ACAA2

13. Medium-Chain Acyl Coenzyme A Dehydrogenase, EC 1.3.8.7, 1.3.8.8, 1.3.8.9, 1.3.99.-
   FAD + pentadecanoyl-CoA → (2E)-pentadecenoyl-CoA + FADH2  (mitochondria)
   Genes: ACADVL or ACADM or ACAD9

14. Enoyl Coenzyme A Hydratase, EC 4.2.1.17
   (2E)-pentadecenoyl-CoA + H2O → 3-hydroxypentadecanoyl-CoA  (mitochondria)
   Genes: HADHA and EHHADH and ECHS1

15. 3-Hydroxyacyl Coenzyme A Dehydrogenase, EC 1.1.1.35, 1.1.1.211
   3-hydroxypentadecanoyl-CoA + NAD+ → 3-oxopentadecanoyl-CoA + H+ + NADH  (mitochondria)
   Genes: HSD17B10 and HADHA and HADH

16. Acetyl Coenzyme A C-Acyltransferase, EC 2.3.1.16, 1.1.1.211
   3-oxopentadecanoyl-CoA + CoA → acetyl-CoA + tridecanoyl-CoA  (mitochondria)
   Genes: HADHA and HADHB and ACAA2

17. Medium-Chain Acyl Coenzyme A Dehydrogenase, EC 1.3.8.7, 1.3.8.8, 1.3.8.9, 1.3.99.-
   FAD + tridecanoyl-CoA → (2E)-tridecenoyl-CoA + FADH2  (mitochondria)
   Genes: ACADVL or ACADM or ACAD9

18. Enoyl Coenzyme A Hydratase, EC 4.2.1.17
   (2E)-tridecenoyl-CoA + H2O → 3-hydroxytridecanoyl-CoA  (mitochondria)
   Genes: HADHA and EHHADH and ECHS1

19. 3-Hydroxyacyl Coenzyme A Dehydrogenase, EC 1.1.1.35, 1.1.1.211
   3-hydroxytridecanoyl-CoA + NAD+ → 3-oxotridecanoyl-CoA + H+ + NADH  (mitochondria)
   Genes: HSD17B10 and HADHA and HADH

20. Acetyl Coenzyme A C-Acyltransferase, EC 2.3.1.16, 1.1.1.211
   3-oxotridecanoyl-CoA + CoA → acetyl-CoA + undecanoyl-CoA  (mitochondria)
   Genes: HADHA and HADHB and ACAA2

21. Medium-Chain Acyl Coenzyme A Dehydrogenase, EC 1.3.8.7, 1.3.99.-
   FAD + undecanoyl-CoA → (2E)-undecenoyl-CoA + FADH2  (mitochondria)
   Genes: ACADM or ACAD9

22. Enoyl Coenzyme A Hydratase, EC 4.2.1.17
   (2E)-undecenoyl-CoA + H2O → 3-hydroxyundecanoyl-CoA  (mitochondria)
   Genes: HADHA and EHHADH and ECHS1

23. 3-Hydroxyacyl Coenzyme A Dehydrogenase, EC 1.1.1.35, 1.1.1.211
   3-hydroxyundecanoyl-CoA + NAD+ → 3-oxoundecanoyl-CoA + H+ + NADH  (mitochondria)
   Genes: HSD17B10 and HADHA and HADH

24. Acetyl Coenzyme A C-Acyltransferase, EC 2.3.1.16, 1.1.1.211
   3-oxoundecanoyl-CoA + CoA → acetyl-CoA + nonanoyl-CoA  (mitochondria)
   Genes: HADHA and HADHB and ACAA2

25. Medium-Chain Acyl Coenzyme A Dehydrogenase, EC 1.3.8.7, 1.3.99.-
   FAD + nonanoyl-CoA → (2E)-nonenoyl-CoA + FADH2  (mitochondria)
   Genes: ACADM or ACAD9

26. Enoyl Coenzyme A Hydratase, EC 4.2.1.17
   (2E)-nonenoyl-CoA + H2O → 3-hydroxynonanoyl-CoA  (mitochondria)
   Genes: HADHA and EHHADH and ECHS1

27. 3-Hydroxyacyl Coenzyme A Dehydrogenase, EC 1.1.1.35, 1.1.1.211
   3-hydroxynonanoyl-CoA + NAD+ → 3-oxononanoyl-CoA + H+ + NADH  (mitochondria)
   Genes: HSD17B10 and HADHA and HADH

28. Acetyl Coenzyme A C-Acyltransferase, EC 2.3.1.16, 1.1.1.211
   3-oxononanoyl-CoA + CoA → acetyl-CoA + heptanoyl-CoA  (mitochondria)
   Genes: HADHA and HADHB and ACAA2

29. Medium-Chain Acyl Coenzyme A Dehydrogenase, EC 1.3.8.7, 1.3.99.-
   FAD + heptanoyl-CoA → (2E)-heptenoyl-CoA + FADH2  (mitochondria)
   Genes: ACADM or ACAD9

30. Enoyl Coenzyme A Hydratase, EC 4.2.1.17
   (2E)-heptenoyl-CoA + H2O → 3-hydroxyheptanoyl-CoA  (mitochondria)
   Genes: HADHA and EHHADH and ECHS1

31. 3-Hydroxyacyl Coenzyme A Dehydrogenase, EC 1.1.1.35, 1.1.1.211
   3-hydroxyheptanoyl-CoA + NAD+ → 3-oxoheptanoyl-CoA + H+ + NADH  (mitochondria)
   Genes: HSD17B10 and HADHA and HADH

32. Acetyl Coenzyme A C-Acyltransferase, EC 2.3.1.16, 1.1.1.211
   3-oxoheptanoyl-CoA + CoA → acetyl-CoA + pentanoyl-CoA  (mitochondria)
   Genes: HADHA and HADHB and ACAA2

33. 2-Methyl-Branched-Chain-Enoyl Coenzyme A Reductase, EC 1.3.8.5
   FAD + pentanoyl-CoA → (2E)-pentenoyl-CoA + FADH2  (mitochondria)
   Genes: ACADSB

34. Enoyl Coenzyme A Hydratase, EC 4.2.1.17
   (2E)-pentenoyl-CoA + H2O → 3-hydroxypentanoyl-CoA  (mitochondria)
   Genes: HADHA and EHHADH and ECHS1

35. 3-Hydroxyacyl Coenzyme A Dehydrogenase, EC 1.1.1.35, 1.1.1.211
   3-hydroxypentanoyl-CoA + NAD+ → 3-oxopentanoyl-CoA + H+ + NADH  (mitochondria)
   Genes: HSD17B10 and HADHA and HADH

36. Acetyl Coenzyme A C-Acyltransferase, EC 2.3.1.16, 1.1.1.211
   3-oxopentanoyl-CoA + CoA → acetyl-CoA + propanoyl-CoA  (mitochondria)
   Genes: HADHA and HADHB and ACAA2

37. HMR 3396
   (10Z)-heptadecenoyl-CoA + 7 CoA + 6 FAD + 7 H2O + 7 NAD+ → 7 acetyl-CoA + 6 FADH2 + 7 H+ + 7 NADH + propanoyl-CoA  (mitochondria)

38. HMR 3397
   9-heptadecenoyl-CoA + 7 CoA + 6 FAD + 7 H2O + 7 NAD+ → 7 acetyl-CoA + 6 FADH2 + 7 H+ + 7 NADH + propanoyl-CoA  (mitochondria)

Subsystem: Beta oxidation of odd-chain fatty acids (mitochondrial)